Psychrobacter_sp__S38_bc33__testmultiplegenomes_RAST_fbamodel_SEED_model (TheMEMOLab/SalmonMicrobialGenomeAtlas_SMGA): Amino sugar and nucleotide sugar metabolism
Organism: Psychrobacter sp.
9 reactions and 7 genes.
The model file names no subsystems; reactions are grouped by the subsystem or pathway that their identifiers have in BiGG, VMH, KEGG or MetaCyc, so a group may be only a fragment of its pathway.

1. UDP-N-acetylmuramate:NADP+ oxidoreductase (rxn02285_c0), EC 1.1.1.158, 1.3.1.98
   NADP + UDP-MurNAc ⇌ NADPH + H+ + UDP-N-acetylglucosamine enolpyruvate  (cytosol_0)
   Genes: Psychrobacter_sp._S38_bc33__testmultiplegenomes.RAST.CDS.2736

2. chitobiose N acetylglucosaminohydrolase (rxn00016_c0), EC 3.2.1.52
   H2O + Chitobiose → 2 N-Acetyl-D-glucosamine  (cytosol_0)
   Genes: Psychrobacter_sp._S38_bc33__testmultiplegenomes.RAST.CDS.1447

3. Acetyl-CoA:D-glucosamine-1-phosphate N-acetyltransferase (rxn03638_c0), EC 2.3.1.157
   Acetyl-CoA + D-Glucosamine1-phosphate → CoA + H+ + N-Acetyl-D-glucosamine1-phosphate  (cytosol_0)
   Genes: Psychrobacter_sp._S38_bc33__testmultiplegenomes.RAST.CDS.1012 and Psychrobacter_sp._S38_bc33__testmultiplegenomes.RAST.CDS.1012

4. UTP:N-acetyl-alpha-D-glucosamine-1-phosphate uridylyltransferase (rxn00293_c0), EC 2.7.7.23
   UTP + N-Acetyl-D-glucosamine1-phosphate → PPi + UDP-N-acetylglucosamine  (cytosol_0)
   Genes: Psychrobacter_sp._S38_bc33__testmultiplegenomes.RAST.CDS.1012 and Psychrobacter_sp._S38_bc33__testmultiplegenomes.RAST.CDS.1012

5. UDP-N-acetyl-D-glucosamine 2-epimerase (rxn00292_c0), EC 3.2.1.183, 5.1.3.14
   H2O + UDP-N-acetylglucosamine → UDP + N-Acetyl-D-mannosamine  (cytosol_0)
   Genes: Psychrobacter_sp._S38_bc33__testmultiplegenomes.RAST.CDS.2642

6. UDP-N-acetyl-D-glucosamine 2-epimerase (rxn00297_c0), EC 5.1.3.14
   UDP-N-acetylglucosamine ⇌ UDP-N-acetyl-D-mannosamine  (cytosol_0)
   Genes: Psychrobacter_sp._S38_bc33__testmultiplegenomes.RAST.CDS.2642

7. UDP-N-acetyl-D-mannosamine:NAD+ 1-oxidoreductase (rxn02377_c0), EC 1.1.1.-, 1.1.1.336
   H2O + 2 NAD + UDP-N-acetyl-D-mannosamine ⇌ 2 NADH + 3 H+ + UDP-N-acetyl-D-mannosaminouronate  (cytosol_0)
   Genes: Psychrobacter_sp._S38_bc33__testmultiplegenomes.RAST.CDS.2641

8. Phosphoenolpyruvate UDP N acetyl D glucosamine 1 carboxyvinyl transferase (rxn00461_c0), EC 2.5.1.7
   UDP-N-acetylglucosamine + Phosphoenolpyruvate → Phosphate + UDP-N-acetylglucosamine enolpyruvate  (cytosol_0)
   Genes: Psychrobacter_sp._S38_bc33__testmultiplegenomes.RAST.CDS.808

9. D-Glucosamine 1-phosphate 1,6-phosphomutase (rxn01485_c0), EC 5.4.2.10
   D-Glucosamine1-phosphate ⇌ D-Glucosamine phosphate  (cytosol_0)
   Genes: Psychrobacter_sp._S38_bc33__testmultiplegenomes.RAST.CDS.2819